Prokaryote_Universal (emmamglass/reconstructor): glucosinolate biosynthesis from pentahomomethionine
Organism: an organism or community that the file does not name
13 reactions.
The model file names no subsystems; reactions are grouped by the subsystem or pathway that their identifiers have in BiGG, VMH, KEGG or MetaCyc, so a group may be only a fragment of its pathway.

1. rxn48259_c
   2 O2 + Pentahomomethionine + 2 Red-NADPH-Hemoprotein-Reductases <=> 3 H2O + CO2 + 2 H+ + 2 Flavin + 8-Methylthiooctanaldoxime  (cytosol)

2. rxn46836_c
   O2 + 8-Methylthiooctanaldoxime + Red-NADPH-Hemoprotein-Reductases <=> H2O + 2 H+ + Flavin + 1-(methylsulfanyl)-8-aci-nitrooctane  (cytosol)

3. RXN-11418 (rxn21804_c)
   H2O + NADP + 8-Methylthiooctanaldoxime <=> NADPH + 2 H+ + 1-(methylsulfanyl)-8-aci-nitrooctane  (cytosol)

4. RXN-11418 (rxn21805_c)
   H2O + NADP + 8-Methylthiooctanaldoxime <=> NADPH + 2 H+ + 1-(methylsulfanyl)-8-aci-nitrooctane  (cytosol)

5. RXN-11426 (rxn21815_c)
   GSH + H+ + 1-(methylsulfanyl)-8-aci-nitrooctane <=> H2O + (E)-1-(glutathion-S-yl)-N-hydroxy-omega-(methylsulfanyl)octan-1-imine  (cytosol)

6. RXN-11434 (rxn21823_c), EC 3.4.19.16
   H2O + (E)-1-(glutathion-S-yl)-N-hydroxy-omega-(methylsulfanyl)octan-1-imine <=> L-Glutamate + (E)-1-(L-cysteinylglycin-S-yl)-N-hydroxy-omega-(methylsulfanyl)octan-1-imine  (cytosol)

7. RXN-11442 (rxn21832_c)
   H2O + (E)-1-(L-cysteinylglycin-S-yl)-N-hydroxy-omega-(methylsulfanyl)octan-1-imine <=> H+ + L-Serylglycine + (Z)-N-hydroxy-8-(methylsulfanyl)octimidothioate  (cytosol)

8. Rxnqt-4327.C (rxn27052_c), EC 2.4.1.195
   H+ + (Z)-N-hydroxy-8-(methylsulfanyl)octimidothioate + UDP-GLUCOSE <=> UDP + 7-(methylsulfanyl)heptyl-desulfoglucosinolate  (cytosol)

9. Rxnqt-4332.C (rxn27058_c), EC 2.8.2.-, 2.8.2.38
   3-phosphoadenylylsulfate + 7-(methylsulfanyl)heptyl-desulfoglucosinolate => Adenosine 3-5-bisphosphate + H+ + 7-Methylthioheptyl glucosinolate  (cytosol)

10. rxn42226_c
   NADPH + O2 + H+ + 7-Methylthioheptyl glucosinolate <=> H2O + NADP + 7-(methylsulfinyl)heptyl-glucosinolate  (cytosol)

11. Rxnqt-4327.C.Metaexp.Cpd-12575 (rxn37542_c), EC 2.4.1.195
   UDP-glucose + H+ + (Z)-N-hydroxy-8-(methylsulfanyl)octimidothioate <=> UDP + 7-(methylsulfanyl)heptyl-desulfoglucosinolate  (cytosol)

12. rxn47990_c
   H2O + (E)-1-(L-cysteinylglycin-S-yl)-N-hydroxy-omega-(methylsulfanyl)octan-1-imine <=> Glycine + (E)-1-(L-cystein-S-yl)-N-hydroxy-omega-(methylsulfanyl)octan-1-imine  (cytosol)

13. Rxnqt-4322.C (rxn27044_c), EC 4.4.1.-
   H2O + (E)-1-(L-cystein-S-yl)-N-hydroxy-omega-(methylsulfanyl)octan-1-imine => NH3 + Pyruvate + H+ + (Z)-N-hydroxy-8-(methylsulfanyl)octimidothioate  (cytosol)